One subsystem of SRR22360816_bin.25 (ParkinsonLab/Chicken_microbiome), a genome-scale metabolic model of an organism or community that the file does not name: 4 reactions and 2 genes.

reaction | equation | compartment | EC | gene rule | PMID
3-aminopropanal:NAD+ oxidoreductase | 2 H+ + NADH + beta-Alanine ⇌ H2O + NAD + 3-Aminopropanal | cytosol | 1.2.1.5 | k141_96311_4210_2717 | -
glutarate-semialdehyde:NAD+ oxidoreductase | H2O + NAD + 5-Oxopentanoate ⇌ 2 H+ + NADH + Glutarate | cytosol | 1.2.1.20 | k141_96311_4138_2714 | -
4-aminobutanal:NAD+ 1-oxidoreductase | H2O + NAD + 4-Aminobutanal → 2 H+ + NADH + GABA | cytosol | 1.2.1.3, 1.1.1.70 | k141_96311_4210_2717 | -
1-pyrroline dehydrogenase | 2 H2O + NAD + 1-Pyrroline → 2 H+ + NADH + GABA | cytosol | 1.2.1.19, 1.5.1.35 | k141_96311_4138_2714 | -

Genes: k141_96311_4210_2717, k141_96311_4138_2714

Subsystem: L-lysine degradation I